1236518.6 (emmamglass/ProbioticsAndWomensHealth): Reactions with no subsystem
Organism: Prevotella scopos JCM 17725
94 reactions and 87 genes.
Gene identifiers with a prefix, such as pmz:HMPREF0659_A5845, appear to be sequence matches in KEGG and can belong to other species.

- Purine + Ribose 1-phosphate -> Nebularine + Phosphate in the cytosol. Purine-Nucleoside:Phosphate Ribosyltransferase (EC 2.4.2.1), encoded by pmz:HMPREF0659_A5845.
- D-Glucuronyl-N-acetyl-1,3-beta-D-galactosaminylproteoglycan + UDP-N-acetyl-D-galactosamine <-> N-Acetyl-beta-D-galactosaminyl-1,4-beta-D-glucuronyl-N-acetyl-1,3- beta-D-galactosaminylproteoglycan + UDP in the cytosol. Udp-N-Acetyl-D-Galactosamine:D-Glucuronyl-N-Acetyl-1,3-Beta-D-Galactosaminylproteoglycan Beta-1,4-N-Acetylgalactosaminyltransferase (EC 2.4.1.175), encoded by this:HZT40_01845 or fbl:Fbal_0446.
- O2 + 4 Cytochrome c2+ + 4 H+ <-> 4 Cytochrome c3+ + 2 H2O in the cytosol. Cytochrome C Oxidase (EC 1.7.2.1, 1.9.3.1), encoded by hhy:Halhy_4875.
- Base Q + tRNA guanine <-> tRNA queuine + Guanine in the cytosol. tRNA-guanine:queuine tRNA-ribosyltransferase (EC 2.4.2.29), encoded by pmz:HMPREF0659_A5593 or psf:PSE_3210.
- Acyl-[acyl-carrier protein] + NADP <-> trans-2,3-Dehydroacyl-[acyl-carrier protein] + NADPH + H+ in the cytosol. 1.3.1.10-RXN (EC 1.3.1.104, 1.3.1.39), encoded by pmz:HMPREF0659_A6253.
- 2 GTP <-> cdiGMP + 2 PPi + 2 H+ in the cytosol. Pled (EC 2.7.7.65), encoded by gsb:GSUB_10625 or tjr:TherJR_1765 or nam:NAMH_0079 or agi:FSB73_00360 or acaa:ACAN_0617 or pek:FFJ24_001360.
- H2O + cdiGMP <-> 5'-Phosphoguanylyl(3'->5')guanosine + H+ in the cytosol. Phosphodiesterase (Misleading) (EC 3.1.4.52), encoded by vcl:VCLMA_A1440.
- N-Acetylmuramoyl-Ala + H2O <-> N-Acetyl-D-muramoate + L-Alanine in the cytosol. N-Acetylmuramoyl-Ala amidohydrolase (EC 3.5.1.28), encoded by aso:SFBmNL_00249 or afla:FHG64_01435 or btn:BTF1_32901 or rae:G148_0210 or lys:LBYS11_15145 or stj:SALIVA_1009 or ccb:Clocel_0798 or pmz:HMPREF0659_A7407.
- 0.5 L-Alanine + 0.25 L-Arginine + 0.5 L-Asparagine + 0.5 L-Aspartate + 0.05 L-Cysteine + 0.25 L-Glutamine + 0.5 L-Glutamate + 0.5 Glycine + 0.05 L-Histidine + 0.5 L-Isoleucine + 0.5 L-Leucine + 0.5 L-Lysine + 0.25 L-Methionine + 0.5 L-Phenylalanine + 0.25 L-Proline + 0.5 L-Serine + 0.5 L-Threonine + 0.05 L-Tryptophan + 0.25 L-Tyrosine + 0.5 L-Valine + H2O + 20 ATP -> Protein biosynthesis + 20 ADP + 20 Phosphate in the cytosol. Protein biosynthesis, no gene assigned.
- 0.4 Protein biosynthesis + 0.15 RNA transcription + 0.05 DNA replication + 0.05 Lipid + 0.2 Cell Wall polymer + 0.2 Cofactor Pool + 20 H2O + 20 ATP -> Biomass + 20 ADP + 20 Phosphate in the cytosol. Biomass Reaction, no gene assigned.
- 2-Dehydro-D-galactonate + NADP <-> 2,5-diketo-D-gluconate + NADPH + H+ in the cytosol. 2-dehydro-L-idonate:NADP+ 5-oxidoreductase (EC 1.1.1.274), encoded by alq:C7Y71_002065.
- UDP-glucose + H2O + NAD -> NADH + 4 H+ + UDPglucuronate in the cytosol. Udp Glucose Nad 6 Oxidoreductase, encoded by pfus:ADJ77_01960.
- N-Acetyl-beta-D-galactosaminyl-(1->4)-beta-D- glucuronosylproteoglycan + UDPglucuronate <-> beta-D-Glucuronosyl-(1->3)-N-acetyl-beta-D-galactosaminyl-(1->4)- beta-D-glucuronosylproteoglycan + UDP in the cytosol. Alpha-D-Glucuronate:N-Acetyl-Beta-D-Galactosaminyl-(1->4)-Beta-D-Glucuronosyl-Proteoglycan 3-Beta-Glucuronosyltransferase (EC 2.4.1.226), encoded by this:HZT40_01845 or fbl:Fbal_0446.
- ATP + Adenylylselenate <-> 3'-Phosphoadenylylselenate + ADP + H+ in the cytosol. ATP:adenylylsulfate 3'-phosphotransferase (EC 2.7.1.25), encoded by keu:S101446_01006 or fer:FNB15_04195 or bbt:BBta_6984 or aar:Acear_2132 or nde:NIDE0411.
- Adenosine 3-5-bisphosphate + H2O -> Phosphate + AMP in the cytosol. 3'(2'),5'-BISPHOSPHATE-NUCLEOTIDASE-RXN (EC 3.1.3.7), encoded by kst:KSMBR1_2007 or dal:Dalk_2742 or pmz:HMPREF0659_A5865.
- 3 H2O + NADP + H2S <-> NADPH + 5 H+ + Sulfite in the cytosol. Hydrogen Sulfide Nadp Oxidoreductase, encoded by rpc:RPC_0660 or din:Selin_1921 or asu:Asuc_1687.
- H2S2O3 + O-Acetyl-L-serine + trdrd <-> trdox + Acetate + H+ + Sulfite + L-Cysteine in the cytosol. O3-Acetyl-L-serine acetate-lyase (adding hydrogen sulfide) (EC 2.5.1.47, 2.5.1.49), encoded by pmz:HMPREF0659_A6111 or pmz:HMPREF0659_A6353 or pfla:Pflav_073950 or pmz:HMPREF0659_A5993.
- ATP + Acetate + ACP <-> PPi + AMP + H+ + Acetyl-ACP in the cytosol. acetate:[acyl-carrier-protein] ligase (AMP-forming) (EC 6.2.1.35), no gene assigned.
- H2O + NH3 + Acetylphosphate + trdox <-> Phosphate + Glycine + H+ + trdrd in the cytosol. Acetyl-Phosphate Ammonia:Thioredoxin Disulfide Oxidoreductase(Glycine-Forming) (EC 1.21.4.2), no gene assigned.
- (2Z,6Z,10Z,14Z,18Z,22Z,26Z,30Z,34E,38E)-3,7,11,15,19,23,27,31,35,39,43-undecamethyltetratetraconta-2,6,10,14,18,22,26,30,34,38,42-undecaen-1-yl phosphate + UDP-glucose <-> alpha-D-Glucopyranosyl-diphospho-ditrans,octacis-undecaprenol + UMP in the cytosol. UDP-glucose:ditrans,octacis-undecaprenyl-phosphate glucose phosphotransferase (EC 2.7.8.31), encoded by bic:LMTR13_09660 or hni:W911_04430.
- CO2 + H+ + Succinyl-CoA + Reducedferredoxin <-> CoA + 2-Oxoglutarate + Oxidizedferredoxin in the cytosol. 2-oxoglutarate synthase (EC 1.2.7.3), encoded by pmz:HMPREF0659_A5964 or pje:CRM71_05370 or pje:CRM71_08045 or minf:MESINF_2158 or pje:CRM71_05375 or pmz:HMPREF0659_A6381 or pmz:HMPREF0659_A5965.
- 2 H+ + 2 Reducedferredoxin <-> 2 Oxidizedferredoxin + H2 in the cytosol. (FeFe)-hydrogenase (EC 1.12.7.2, 1.12.99.-), encoded by mfo:Metfor_0144 or atm:ANT_22050.
- 40 H2O + 40 ATP + N2 + 12 Reduced-ferredoxins <-> 40 ADP + 40 Phosphate + 2 NH3 + 26 H+ + 3 H2 + 12 Oxidized-ferredoxins in the cytosol. rxn41598_c (EC 1.18.6.2), no gene assigned.
- Isopentenyldiphosphate + DMAPP + H2 <-> PPi + 4 H+ + neryl diphosphate in the cytosol. RXN-11289, no gene assigned.
- neryl diphosphate + 3 H+ <-> neryl cation + PPi in the cytosol. RXN-11280, no gene assigned.
- neryl cation <-> alpha-terpinyl cation + H2 in the cytosol. RXN-11281, no gene assigned.
- alpha-terpinyl cation <-> (-)-beta-Phellandrene + H+ in the cytosol. RXN-11287, no gene assigned.
- CTP + tRNA with a 3' cytidine <-> tRNA with a 3' CC + PPi + H+ in the cytosol. CTP:tRNA cytidylyltransferase (EC 2.7.7.72), encoded by gfo:GFO_2283.
- tRNA with a 3' CC + ATP <-> tRNA with a 3' CCA end + PPi + H+ in the cytosol. ATP:tRNA adenylyltransferase (EC 2.7.7.72), encoded by gfo:GFO_2283.
- Starch <-> Dextrin in the cytosol. Alpha-Amylase, Amy3, Putative / 1,4-Alpha-D-Glucan Glucanohydrolase, Putative (EC 3.2.1.1), encoded by pje:CRM71_00720 or pje:CRM71_05000 or gct:GC56T3_2854.
- 2 S + Protein N6-(octanoyl)lysine + S-Adenosyl-L-methionine <-> Protein N6-(lipoyl)lysine + L-Methionine + H+ + 5'-Deoxyadenosine in the cytosol. Protein N6 Octanoyl Lysine Sulfur Sulfurtransferase, encoded by pmz:HMPREF0659_A6168.
- N-Acetyl-D-hexosamine + ATP <-> 2-acetamido-2-deoxy-1-O-phosphonato-alpha-D-glucopyranose + ADP + H+ in the cytosol. ATP:N-acetyl-D-hexosamine 1-phosphotransferase (EC 2.7.1.162), encoded by arca:HC352_08700.
- ATP + N-Acetyl-beta-D-glucosamine <-> ADP + H+ + 2-acetamido-2-deoxy-1-O-phosphonato-alpha-D-glucopyranose in the cytosol. ATP:N-acetyl-D-glucosamine 1-phosphotransferase (EC 2.7.1.162), encoded by mesp:C1M53_09995 or pmz:HMPREF0659_A5818.
- H2O + Melibiose <-> Galactose + ALPHA-D-GLUCOSE in the cytosol. Melibiose Galactohydrolase (Glc-A), encoded by pmz:HMPREF0659_A6322 or bsca:BBSC_1866 or rdp:RD2015_1133 or bvs:BARVI_10620.
- Galactose + D-Glucose -> LACT + H2O in the cytosol. B-Galactosidase (EC 3.2.1.108, 3.2.1.23), encoded by pmz:HMPREF0659_A7183 or pmz:HMPREF0659_A6062 or pfus:ADJ77_12835 or lrs:PX52LOC_03356 or alus:STSP2_02529 or poc:NCTC13071_02040.
- D-Mannose1-phosphate + ALPHA-D-GLUCOSE -> (Glc)1 (Man)1 + Phosphate in the cytosol. 4-O-beta-D-mannopyranosyl-D-glucopyranose:phosphate alpha-D-mannosyltransferase (EC 2.4.1.281), encoded by tbe:Trebr_1915.
- Glycerol-3-phosphate + ALPHA-D-GLUCOSE <-> D-glucose-6-phosphate + Glycerol in the cytosol. Sn Glycerol 3 Phosphate D Glucose 6 Phosphotransferase, no gene assigned.
- 2 Phosphatidylglycerol dioctadecanoyl <-> Glycerol + cardiolipin tetraoctadecanoyl in the cytosol. cardiolipin synthase (periplasmic, n-C18:0), no gene assigned.
- cardiolipin tetraoctadecanoyl + H2O <-> 1,2-dioctadecanoyl-sn-glycerol 3-phosphate + Phosphatidylglycerol dioctadecanoyl in the cytosol. cardiolipin hydrolase (periplasm, n-C18:0), no gene assigned.
- H2O + 1,2-dioctadecanoyl-sn-glycerol 3-phosphate <-> 2 H+ + ocdca + 1-octadecanoyl-sn-glycerol 3-phosphate in the cytosol. Phospholipase A2 (phosphatidate, n-C18:0) (periplasm) (EC 3.1.1.4), no gene assigned.
- 1-octadecanoyl-sn-glycerol 3-phosphate + H2O <-> ocdca + H+ + Glycerol-3-phosphate in the cytosol. Lysophospholipase L1 (2-acylglycerophosphotidate, n-C18:0) (periplasm) (EC 3.1.1.5), no gene assigned.
- 2-tetradecanoyl-sn-glycerol 3-phosphate + H2O <-> Myristic acid + 2 H+ + Glycerol-3-phosphate in the cytosol. Lysophospholipase L2 (2-acylglycerophosphotidate, n-C14:0) (EC 3.1.1.5), no gene assigned.
- CDP-1,2-ditetradecanoylglycerol + Glycerol-3-phosphate <-> Phosphatidylglycerophosphate ditetradecanoyl + CMP in the cytosol. Phosphatidylglycerol synthase (n-C14:0) (EC 2.7.8.5), no gene assigned.
- 0.005 Diglucosyl-1,2 dimyristoylglycerol + 0.005 Phosphatidylglycerophosphate ditetradecanoyl + 0.005 Phosphatidylglycerophosphate dihexadecanoyl + 0.005 Phosphatidylglycerol dioctadecanoyl + 0.005 Diglucosyl-1,2 dipalmitoylglycerol + 0.005 Monoglucosyl-1,2 dipalmitoylglycerol + 0.005 Monoglucosyl-1,2 dimyristoylglycerol -> Lipid in the cytosol. Lipid composition, no gene assigned.
- CDP-1,2-dihexadecanoylglycerol + Glycerol-3-phosphate <-> Phosphatidylglycerophosphate dihexadecanoyl + CMP in the cytosol. Phosphatidylglycerol synthase (n-C16:0) (EC 2.7.8.5), no gene assigned.
- H2O + 1-hexadecanoyl-sn-glycerol 3-phosphate <-> 2 H+ + Glycerol-3-phosphate + Palmitate in the cytosol. Lysophospholipase L1 (2-acylglycerophosphotidate, n-C16:0) (periplasm) (EC 3.1.1.5), no gene assigned.
- H2O + 1,2-ditetradecanoyl-sn-glycerol 3-phosphate <-> H+ + Myristic acid + 2-tetradecanoyl-sn-glycerol 3-phosphate in the cytosol. Phospholipase A1 (phosphatidate, n-C14:0) (periplasm) (EC 3.1.1.32), no gene assigned.
- Dihydrolipoamide + NAD <-> Lipoamide + NADH + H+ in the cytosol. Dihydrolipoamide Dehydrogenase (EC 1.8.1.4), encoded by pmz:HMPREF0659_A6708.
- H+ + 3-Methyl-2-oxobutanoate + Lipoamide -> S-(2-Methylpropionyl)-dihydrolipoamide + CO2 in the cytosol. 3-Methyl-2-Oxobutanoate:Lipoamide Oxidoreductase(Decarboxylating And Acceptor-2-Methylpropanoylating) (EC 1.2.4.4), encoded by stq:Spith_2022.
- 2-Oxo-3-methylvalerate + H+ + Lipoamide <-> S-(2-Methylbutanoyl)-dihydrolipoamide + CO2 in the cytosol. 2-oxoisovalerate dehydrogenase, putative / 3-methyl-2-oxobutanoate dehydrogenase, putative / branched-chain alpha-keto acid dehydrogenase E1 alpha subunit, putative (EC 1.2.4.4), encoded by stq:Spith_2022.
- H2O + ATP + Selenomethionine <-> Se-Adenosylselenomethionine + Phosphate + PPi + H+ in the cytosol. Atp:L-Selenomethione S-Adenosyltransferase (EC 2.5.1.6), encoded by pmz:HMPREF0659_A6331.
- NAD + 4-(Phosphonooxy)-threonine -> NADH + CO2 + 3-Amino-2-oxopropyl phosphate in the cytosol. 4-(phosphonooxy)threonine:NAD oxidoreductase (EC 1.1.1.262), encoded by pje:CRM71_05170 or rhj:HZY79_12550.
- 14 Farnesylfarnesylgeraniol + 37 1-4-Dihydroxy-2-naphthoate <-> 27 CO2 + 14 PPi + 135 H+ + 47 2dmmq7 in the cytosol. R05617_c, encoded by pmz:HMPREF0659_A7120.
- Monocarboxylic acid amide + H2O <-> NH3 + Carboxylic acid in the cytosol. Monocarboxylic acid amide amidohydrolase (EC 3.5.1.4), encoded by lagg:B0E33_10030.
- H2O + 2 NAD + L-Histidinol <-> 2 NADH + 3 H+ + L-Histidine in the cytosol. Histidinol dehydrogenase (EC 1.1.1.23), encoded by tpi:TREPR_3204.
- dTDPglucose <-> dTDP-galactose in the cytosol. dTDPglucose 4-epimerase (EC 5.1.3.2), encoded by pmz:HMPREF0659_A6741 or bvs:BARVI_07710.
- ATP + D-Fructose <-> ADP + H+ + D-fructose-6-phosphate in the cytosol. Fructokinase (EC 2.7.1.1, 2.7.1.4), encoded by pmz:HMPREF0659_A5106 or pmz:HMPREF0659_A5128.
- Se-Methylselenocysteine + (5-L-Glutamyl)-peptide <-> 5-L-Glutamyl-Se-methylselenocysteine + Peptide in the cytosol. (5-L-Glutamyl)-Peptide:Se-Methylselenocysteine 5-Glutamyltransferase (EC 2.3.2.2), encoded by hpaz:K756_11830.
- Leukotriene C4 + H2O <-> LTD4 + 2-Aminoglutaric acid in the cytosol. gamma-glutamyltranspeptidase family protein (EC 2.3.2.2), encoded by hpaz:K756_11830.
- 2-Aminoglutaric acid + H+ + L-3-Cyanoalanine -> gamma-Glutamyl-3-aminopropiononitrile + H2O + CO2 in the cytosol. Gamma Glutamyl Beta Aminopropiononitrile Amidohydrolase, encoded by hpaz:K756_11830.
- H+ + 5 PRPP + 3 Quinolinate -> 13 CO + 6 PPi + 3 Nicotinate ribonucleotide in the cytosol. Nicotinate Nucleotide Pyrophosphate Phosphoribosyltransferase Carboxylating, encoded by pmz:HMPREF0659_A6948.
- tRNA uridine + C15812 + ATP <-> tRNA containing s2U + C15811 + PPi + AMP in the cytosol. [enzyme]-S-sulfanylcysteine:tRNA-uridine sulfurtransferase(ATP-hydrolysing) (EC 2.8.1.4), encoded by bfr:BF1407.
- 3 Reduced-flavodoxins + 4 O2 + 2 L-Arginine + 4 H+ <-> 2 NO + 3 Oxidized-flavodoxins + 4 H2O + 2 Citrulline in the cytosol. rxn40643_c (EC 1.14.14.47), no gene assigned.
- 6 NADH + PPi + AMP + 7 Acetyl-CoA + 7 H+ + 6 FADH2 -> 6 H2O + ATP + 6 NAD + 7 CoA + 6 FAD + Myristic acid in the cytosol. Fatty acid oxidation (tetradecanoate), no gene assigned.
- 1,2-Diacyl-sn-glycerol ditetradecanoyl + UDP-glucose <-> Monoglucosyl-1,2 dimyristoylglycerol + UDP in the cytosol. myristoyl-UDP-glucosyltransferase (monoglucosyl), no gene assigned.
- UDP-glucose + Monoglucosyl-1,2 dimyristoylglycerol <-> UDP + Diglucosyl-1,2 dimyristoylglycerol in the cytosol. myristoyl-UDP-glucosyltransferase (diglucosyl), no gene assigned.
- O2 + 2 Nitrite -> 2 Nitrate + 2 H+ in the cytosol. nitrite oxidase, no gene assigned.
- 3 Fumarate + ProtoporphyrinogenIX <-> 3 Succinate + Protoporphyrin in the cytosol. protoporphyrinogen oxidase (anaerobic) (EC 1.3.3.4), no gene assigned.
- 5 NADH + PPi + AMP + 6 Acetyl-CoA + 6 H+ + 5 FADH2 -> 5 H2O + ATP + 5 NAD + 6 CoA + 5 FAD + ddca in the cytosol. Fatty acid oxidation (Dodecanoate, Lauric Acid, C12:0), no gene assigned.
- 7 NADH + PPi + AMP + 8 Acetyl-CoA + 8 H+ + 7 FADH2 -> 7 H2O + ATP + 7 NAD + 8 CoA + 7 FAD + Palmitate in the cytosol. Fatty acid oxidation (n-C16:0), no gene assigned.
- 1-hexadecanoyl-sn-glycerol 3-phosphate + Palmitoyl-CoA <-> 1,2-dihexadecanoyl-sn-glycerol 3-phosphate + CoA in the cytosol. palmitoyl-1-acylglycerol-3-phosphate O-acyltransferase (EC 2.3.1.51), no gene assigned.
- ATP + 1,2-Diacyl-sn-glycerol dihexadecanoyl <-> ADP + 1,2-dihexadecanoyl-sn-glycerol 3-phosphate in the cytosol. diacylglycerol kinase (n-C16:0) (EC 2.7.1.107), no gene assigned.
- CTP + 1,2-dihexadecanoyl-sn-glycerol 3-phosphate <-> PPi + H+ + CDP-1,2-dihexadecanoylglycerol in the cytosol. CDP-diacylglycerol synthetase (n-C16:0) (EC 2.7.7.41), no gene assigned.
- Fenchyl alcohol + NAD + H+ <-> NADH + (S)-(-)-Citronellal in the cytosol. alcohol dehydrogenase [NAD(P)+] (EC 1.1.1.71), no gene assigned.
- (S)-(-)-Citronellal + H2O + NAD <-> NADH + Decanoate in the cytosol. Aldehyde Dehydrogenase [Nad(P)+] (EC 1.2.1.5), no gene assigned.
- 8 NADH + PPi + AMP + 9 Acetyl-CoA + 9 H+ + 8 FADH2 -> 8 H2O + ATP + 8 NAD + 9 CoA + 8 FAD + ocdca in the cytosol. Fatty acid oxidation (octadecanoate), no gene assigned.
- 1,2-Diacyl-sn-glycerol dihexadecanoyl + UDP-glucose <-> Monoglucosyl-1,2 dipalmitoylglycerol + UDP in the cytosol. palmitoyl-UDP-glucosyltransferase (monoglucosyl), no gene assigned.
- UDP-glucose + Monoglucosyl-1,2 dipalmitoylglycerol <-> Diglucosyl-1,2 dipalmitoylglycerol + UDP in the cytosol. palmitoyl-UDP-glucosyltransferase (diglucosyl), no gene assigned.
- H2O [extracellular] + ATP [cytosol] + 2 K+ [extracellular] + 3 Na+ [extracellular] <-> 2 K+ [cytosol] + 3 Na+ [cytosol] + ADP [cytosol] + Phosphate [cytosol] + H+ [cytosol]. Sodium Pump (EC 3.6.3.9, 7.2.2.l), no gene assigned.
- ATP + 1,2-Diacyl-sn-glycerol ditetradecanoyl <-> ADP + 1,2-ditetradecanoyl-sn-glycerol 3-phosphate in the cytosol. diacylglycerol kinase (n-C14:0) (EC 2.7.1.107), no gene assigned.
- 1,2-ditetradecanoyl-sn-glycerol 3-phosphate + CTP <-> PPi + H+ + CDP-1,2-ditetradecanoylglycerol in the cytosol. CDP-diacylglycerol synthetase (n-C14:0) (EC 2.7.7.41), no gene assigned.
- 0.5 CTP + 0.5 UTP + 2 ATP + 0.5 GTP + H2O -> RNA transcription + 2 ADP + 2 Phosphate + PPi in the cytosol. RNA transcription, no gene assigned.
- Undecaprenyl-diphospho-N-acetylmuramoyl-(N-acetylglucosamine)-L-alanyl-gamma-D-glutamyl-L-lysyl-D-alanyl-D-alanine + Undecaprenyl-diphospho-N-acetylmuramoyl--N-acetylglucosamine-L-ala-D-glu-meso-2-6-diaminopimeloyl-D-ala-D-ala + 4 ATP + H2O -> generic peptidoglycan (mass) + Bactoprenyl diphosphate + 0.5 D-Alanine + 4 ADP + 4 Phosphate in the cytosol. Peptidoglycan synthesis, no gene assigned.
- 0.05 Teichoic acid + 1.5 generic peptidoglycan (mass) -> Cell Wall polymer in the cytosol. Gram positive cell wall biosynthesis, no gene assigned.
- NADPH + H+ + 2-Aceto-2-hydroxybutanoate <-> H2O + NADP + 3MOP in the cytosol. Lumped Isoleucine Synthesis (EC 1.1.1.86, 4.2.1.9), no gene assigned.
- dATP + 0.5 dCTP + TTP + 0.5 dGTP + 4 ATP + H2O -> DNA replication + 4 ADP + 4 Phosphate + PPi in the cytosol. DNA replication, no gene assigned.
- O2 + 2 H+ + ABEE + NADH-P-OR-NOP <-> H2O + CO2 + p-Aminophenol + NAD(P)+ in the cytosol. 4-Aminobenzoate Hydroxylase (EC 1.14.13.27), no gene assigned.
- N-Acetyl-beta-D-mannosaminyl-1,4-N-acetyl-D- glucosaminyldiphosphoundecaprenol + CDPglycerol -> Teichoic acid + CMP in the cytosol. Teichoic acid biosynthesis, no gene assigned.
- 0.005 BIOT + 0.005 PAN + 0.005 Pyridoxol + 0.005 Folate + 0.005 Nicotinamide + 0.005 ABEE + 0.005 Riboflavin + 0.005 Thiamin + 0.005 Co2+ + 0.005 Mn2+ + 0.005 Mg + 0.005 Na+ + 0.005 Ca2+ + 0.005 Fe2+ + 0.005 K+ + 0.005 Cl- + 0.005 Acetyl-CoA + 0.0005 CoA + 0.0005 FAD + 0.005 NAD + 0.005 NADH + 0.005 NADP + 0.005 NADPH + 0.005 ATP + 0.005 ADP + 0.5 Phosphate + 0.005 PPi + 0.005 GTP + 0.005 GDP -> Cofactor Pool in the cytosol. Cofactor Pool, no gene assigned.
- H2O + 7 ATP + 14 NADPH + 8 Acetyl-CoA + 6 H+ -> 14 NADP + 7 ADP + 7 Phosphate + 8 CoA + Palmitate in the cytosol. FA_Synth, no gene assigned.
- [Protein]-L-serine + UDP-N-acetylglucosamine <-> [Protein]-3-O-(N-acetyl-D-glucosaminyl)-L-serine + UDP in the cytosol. UDP-N-acetyl-D-glucosamine:protein-O-beta-N-acetyl-D-glucosaminyl transferase (EC 2.4.1.255), encoded by mfn:Ga0123462_2130 or mana:MAMMFC1_02625.
- [Protein]-3-O-(N-acetyl-D-glucosaminyl)-L-serine + H2O <-> N-Acetyl-D-glucosamine + [Protein]-L-serine in the cytosol. [protein]-3-O-(N-acetyl-D-glucosaminyl)-L-serine N-acetylglucosaminyl hydrolase (EC 3.2.1.169), no gene assigned.
- Cyanoglycoside + H2O <-> Cyanohydrin + D-Glucose in the cytosol. Cyanoglycoside glucohydrolase (EC 3.2.1.21), encoded by boa:Bovatus_01321.
- UDP-glucose + Cyanohydrin <-> Cyanoglycoside + UDP in the cytosol. UDPglucose:(S)-4-hydroxymandelonitrile beta-D-glucosyltransferase (EC 2.4.1.178, 2.4.1.63, 2.4.1.85), no gene assigned.

Genes: pmz:HMPREF0659_A5845, this:HZT40_01845, fbl:Fbal_0446, hhy:Halhy_4875, pmz:HMPREF0659_A5593, psf:PSE_3210, pmz:HMPREF0659_A6253, gsb:GSUB_10625, tjr:TherJR_1765, nam:NAMH_0079, agi:FSB73_00360, acaa:ACAN_0617, pek:FFJ24_001360, aso:SFBmNL_00249, afla:FHG64_01435, btn:BTF1_32901, rae:G148_0210, lys:LBYS11_15145, stj:SALIVA_1009, ccb:Clocel_0798, pmz:HMPREF0659_A7407, alq:C7Y71_002065, pmz:HMPREF0659_A7183, pmz:HMPREF0659_A6062, pfus:ADJ77_12835, lrs:PX52LOC_03356, alus:STSP2_02529, poc:NCTC13071_02040, pmz:HMPREF0659_A6111, pmz:HMPREF0659_A6353, pfla:Pflav_073950, pmz:HMPREF0659_A5993, pfus:ADJ77_01960, keu:S101446_01006, fer:FNB15_04195, bbt:BBta_6984, aar:Acear_2132, nde:NIDE0411, kst:KSMBR1_2007, dal:Dalk_2742, pmz:HMPREF0659_A5865, rpc:RPC_0660, din:Selin_1921, asu:Asuc_1687, bic:LMTR13_09660, hni:W911_04430, tbe:Trebr_1915, pmz:HMPREF0659_A5964, pje:CRM71_05370, pje:CRM71_08045, minf:MESINF_2158, pje:CRM71_05375, pmz:HMPREF0659_A6381, pmz:HMPREF0659_A5965, gfo:GFO_2283, pje:CRM71_00720, pje:CRM71_05000, gct:GC56T3_2854, pmz:HMPREF0659_A6168, arca:HC352_08700, pmz:HMPREF0659_A6322, bsca:BBSC_1866, rdp:RD2015_1133, bvs:BARVI_10620, mfn:Ga0123462_2130, mana:MAMMFC1_02625, pmz:HMPREF0659_A6708, pmz:HMPREF0659_A6331, boa:Bovatus_01321, pje:CRM71_05170, rhj:HZY79_12550, pmz:HMPREF0659_A7120, lagg:B0E33_10030, tpi:TREPR_3204, pmz:HMPREF0659_A6741, bvs:BARVI_07710, pmz:HMPREF0659_A5106, pmz:HMPREF0659_A5128, vcl:VCLMA_A1440, hpaz:K756_11830, mesp:C1M53_09995, pmz:HMPREF0659_A5818, mfo:Metfor_0144, atm:ANT_22050, pmz:HMPREF0659_A6948, stq:Spith_2022, bfr:BF1407